# RNA degradation - Chlamydia trachomatis RC-L2(s)/46
KEGG pathway ctry03018
Organism: Chlamydia trachomatis RC-L2(s)/46 (Prokaryotes > Bacteria > Chlamydiota > Chlamydia)
The steps and any description are KEGG's general ones. This genome's genes are matched to them by orthology.
Class: Genetic Information Processing > Folding, sorting and degradation

Genes
- eno (CTRC46_03090): phosphopyruvate hydratase [K01689; EC 4.2.1.11]
- CTRC46_04505: polynucleotide phosphorylase/polyadenylase [K00962; EC 2.7.7.8]
- CTRC46_02075: exoribonuclease II [K12573; EC 3.1.13.1]
- rho (CTRC46_02595): transcription termination factor Rho [K03628]
- CTRC46_01060: diphosphate--fructose-6-phosphate 1-phosphotransferase [K00850; EC 2.7.1.11]
- dnaK (CTRC46_02070): molecular chaperone DnaK [K04043]
- groEL (CTRC46_00575): chaperonin GroEL [K04077; EC 5.6.1.7]
- CTRC46_02140: polyA polymerase [K00970; EC 2.7.7.19]
- CTRC46_03725: polyA polymerase [K00974; EC 2.7.7.72, 3.1.3.-, 3.1.4.-]
